One subsystem of EMBL GEMs Succiniclasticum ruminis DSM 9236, a genome-scale metabolic model of Succiniclasticum ruminis DSM 9236: 13 reactions and 12 genes.
The model file names no subsystems; reactions are grouped by the subsystem or pathway that their identifiers have in BiGG, VMH, KEGG or MetaCyc, so a group may be only a fragment of its pathway.

- 2-Oxobutanoate + H+ + Pyruvate -> (S)-2-Aceto-2-hydroxybutanoate + CO2 in the cytosol. 2-aceto-2-hydroxybutanoate synthase (EC 2.2.1.6), encoded by (WP_093729532.1 and WP_093914003.1) or (WP_093913562.1 and WP_093913563.1) or (WP_093913563.1 and WP_093914003.1) or (WP_093914003.1 and WP_093914010.1).
- (S)-2-Aceto-2-hydroxybutanoate + H+ + NADPH <-> (R)-2,3-Dihydroxy-3-methylpentanoate + NADP+ in the cytosol. Ketol-acid reductoisomerase (2-Acetolactate) (EC 1.1.1.86), encoded by WP_093914002.1.
- (R)-2,3-Dihydroxy-3-methylpentanoate -> (S)-3-Methyl-2-oxopentanoate + H2O in the cytosol. Dihydroxy-acid dehydratase (2,3-dihydroxy-3-methylpentanoate) (EC 4.2.1.9), encoded by WP_093914019.1.
- 2-Oxoglutarate + L-Isoleucine <-> (S)-3-Methyl-2-oxopentanoate + L-Glutamate in the cytosol. Isoleucine transaminase (EC 2.6.1.42), no gene assigned.
- 2-Oxoglutarate + L-Leucine <-> 4-Methyl-2-oxopentanoate + L-Glutamate in the cytosol. Leucine transaminase (EC 2.6.1.67), no gene assigned.
- H+ + 2 Pyruvate -> (S)-2-Acetolactate + CO2 in the cytosol. Acetolactate synthase (EC 2.2.1.6), encoded by WP_093913562.1 or (WP_093729532.1 and WP_093914003.1) or (WP_093913563.1 and WP_093914003.1) or (WP_093914003.1 and WP_093914010.1).
- (R)-2,3-Dihydroxy-3-methylbutanoate + NADP+ <-> (S)-2-Acetolactate + H+ + NADPH in the cytosol. Ketol-acid reductoisomerase (2,3-dihydroxy-3-methylbutanoate) (EC 1.1.1.86), encoded by WP_093914002.1.
- (R)-2,3-Dihydroxy-3-methylbutanoate -> 3-Methyl-2-oxobutanoate + H2O in the cytosol. Dihydroxy-acid dehydratase (2,3-dihydroxy-3-methylbutanoate) (EC 4.2.1.9), encoded by WP_093914019.1.
- 3-Methyl-2-oxobutanoate + Acetyl-CoA + H2O -> 3-Carboxy-3-hydroxy-4-methylpentanoate + CoA + H+ in the cytosol. 2-isopropylmalate synthase (EC 2.3.3.13), encoded by WP_093912361.1.
- 2-Isopropylmaleate + H2O <-> 3-Carboxy-3-hydroxy-4-methylpentanoate in the cytosol. 2-isopropylmalate hydratase (EC 4.2.1.33), encoded by WP_093914285.1 or (WP_093912371.1 and WP_093912372.1).
- 3-Carboxy-2-hydroxy-4-methylpentanoate + NAD+ -> 3-Carboxy-4-methyl-2-oxopentanoate + H+ + NADH in the cytosol. 3-isopropylmalate dehydrogenase (EC 1.1.1.85), encoded by WP_093912370.1.
- 3-Carboxy-4-methyl-2-oxopentanoate + H+ -> 4-Methyl-2-oxopentanoate + CO2 in the cytosol. 2-Oxo-4-methyl-3-carboxypentanoate decarboxylation (EC 1.1.1.85), encoded by WP_093912370.1 (can also be spontaneous).
- 3-Carboxy-2-hydroxy-4-methylpentanoate <-> 2-Isopropylmaleate + H2O in the cytosol. 3-isopropylmalate dehydratase (EC 4.2.1.33), encoded by WP_093914285.1 or (WP_093912371.1 and WP_093912372.1).

Subsystem: Valine, leucine, and isoleucine metabolism